One subsystem of Path2Models BMID000000142216, a genome-scale metabolic model of Streptomyces davawensis JCM 4913: 3 reactions and 6 genes.
The model assigns no subsystems; reactions are grouped by the KEGG pathway of their KEGG reaction, so a group may be only a fragment of its pathway. Arrows are two-way because the pipeline did not curate directions.

1. 3-hydroxy-5-methylhex-4-enoyl-CoA:NAD+ oxidoreductase, EC 1.1.1.35
   H(+) + NADH(2-) + 5-methyl-3-oxo-4-hexenoyl-CoA <=> 3-hydroxy-5-methylhex-4-enoyl-CoA + NAD(+)  (intracellular)
   Genes: BN159_1689
   KEGG R08094

2. 3-hydroxy-5-methylhex-4-enoyl-CoA hydro-lyase, EC 4.2.1.-, 4.2.1.17
   H2O + (2E)-5-methylhexa-2,4-dienoyl-CoA <=> 3-hydroxy-5-methylhex-4-enoyl-CoA  (intracellular)
   Genes: BN159_1500 or BN159_1689 or BN159_4951 or BN159_6438 or BN159_8180
   KEGG R08093

3. 3-hydroxy-3-(4-methylpent-3-en-1-yl)glutaryl-CoA acetate-lyase (7-methyl-3-oxooct-6-enoyl-CoA-forming), EC 4.1.3.26, 4.1.3.4
   4 H(+) + acetate + 7-methyl-3-oxooct-6-enoyl-CoA OK <=> 4 H(+) + 3-hydroxy-3-(4-methylpent-3-en-1-yl)glutaryl-CoA(5-)  (intracellular)
   Genes: BN159_5500
   KEGG R08090

Genes: BN159_1689, BN159_1500, BN159_4951, BN159_6438, BN159_8180, BN159_5500

Subsystem: Geraniol degradation